1261062.4 (emmamglass/bacterialvaginosis_interactions): Butanoate metabolism
Organism: Gardnerella pickettii JCP8017A
4 reactions and 3 genes.
The model file names no subsystems; reactions are grouped by the subsystem or pathway that their identifiers have in BiGG, VMH, KEGG or MetaCyc, so a group may be only a fragment of its pathway.
Gene identifiers with a prefix, such as gvh:HMPREF9231_0570, appear to be sequence matches in KEGG and can belong to other species.

- 4-Oxobutanoate + NADH + H+ <=> 4-Hydroxybutanoate + NAD in the cytosol. 4-Hydroxybutanoate:NAD+ oxidoreductase (EC 1.1.1.61, 1.2.1.16), encoded by gvh:HMPREF9231_0570.
- Butanal + NAD + CoA <=> NADH + H+ + Butyryl-CoA in the cytosol. butanal dehydrogenase (EC 1.2.1.10, 1.2.1.57, 1.2.1.87), encoded by gvh:HMPREF9231_0240.
- NADH + H+ + Butanal <=> n-Butanol + NAD in the cytosol. rxn02527 (EC 1.1.1.-), encoded by asx:CDL62_16360.
- NADPH + H+ + Butanal <=> NADP + n-Butanol in the cytosol. ENZRXN-201-RXN (EC 1.1.1.-), encoded by asx:CDL62_16360.